Metabolic pathways - Ziziphus jujuba (Chinese jujube) (part 7 of 12)
KEGG pathway zju01100
Organism: Ziziphus jujuba (Chinese jujube) (Eukaryotes > Plants > Eudicots > Buckthorn family)
Projected from a reference pathway through KEGG orthologs, so not all of it need apply to this organism.

[Further reactions]
* Succinate semialdehyde <=> 4-Hydroxybutanoic acid. 4-Hydroxybutanoic acid + NADP+ <=> Succinate semialdehyde + H+ + NADPH (R09281, EC 1.1.1.-). Catalysed by glyoxylate/succinic semialdehyde reductase: 107415818, 107425230.
* Vindoline + Catharanthine <=> 3',4'-Anhydrovinblastine (R05858). Catalysed by peroxidase PRX1: 107421730.
* Citrate <=> Acetyl-CoA. ATP + Citrate + CoA <=> ADP + Orthophosphate + Acetyl-CoA + Oxaloacetate (R00352, EC 2.3.3.8). Catalysed by ATP citrate (pro-S)-lyase: 107411659, 107419004, 125420333.
* 2-Oxoglutarate <=> L-Glutamate. L-Glutamate + NADP+ + H2O <=> 2-Oxoglutarate + Ammonia + NADPH + H+ (R00248, EC 1.4.1.3, 1.4.1.4). Catalysed by glutamate dehydrogenase (NAD(P)+): 107414132, 107430369, 107432686; glutamate dehydrogenase (NADP+): 107403966.
* Isopentenyl phosphate <=> Isopentenyl diphosphate. ATP + Isopentenyl phosphate <=> ADP + Isopentenyl diphosphate (R10093, EC 2.7.4.26). Catalysed by isopentenyl phosphate kinase: 107429028.
* (S)-2,3-Epoxysqualene <=> beta-Amyrin (R06469, EC 5.4.99.39). Catalysed by beta-amyrin synthase: 107425952, 107425953, 107425954, 107428101, 112493192, 125418622, 132799203.
* beta-Amyrin <=> Oleanolic acid. beta-Amyrin + 3 Oxygen + 3 [Reduced NADPH---hemoprotein reductase] <=> Oleanolic acid + 3 [Oxidized NADPH---hemoprotein reductase] + 4 H2O (R10924, EC 1.14.14.126). Catalysed by beta-amyrin 28-monooxygenase: 107403276, 107403288, 107406771, 107429363, 107429366, 107433852, 112489518, 125422327, 132799058, 132800196.
* Delta1-Piperideine-2-carboxylate <=> L-Pipecolate. L-Pipecolate + NADP+ <=> Delta1-Piperideine-2-carboxylate + NADPH + H+ (R02203, EC 1.5.1.1). Catalysed by 1-piperideine-2-carboxylate/1-pyrroline-2-carboxylate reductase [NAD(P)H]: 107414759.
* 2-Oxoadipate <=> (R)-2-Hydroxyglutarate. 2-Oxoadipate + Oxygen <=> (R)-2-Hydroxyglutarate + CO2 (R13011, EC 1.13.11.93). Catalysed by 2-oxoadipate dioxygenase/decarboxylase: 107428848.
* Dodecanoyl-[acyl-carrier protein] <=> Dodecanoic acid. Dodecanoyl-[acyl-carrier protein] + H2O <=> Acyl-carrier protein + Dodecanoic acid (R04014, EC 3.1.2.14, 3.1.2.21). Catalysed by fatty acyl-ACP thioesterase B: 107406654, 107406660, 107406718, 107418024, 107435376, 125420663.
* (+)-Pinoresinol <=> Lariciresinol. Lariciresinol + NADP+ <=> (+)-Pinoresinol + NADPH + H+ (R10225, EC 1.23.1.1). Catalysed by pinoresinol/lariciresinol reductase: 107430985, 107434370.
* Lariciresinol <=> Secoisolariciresinol. Secoisolariciresinol + NADP+ <=> Lariciresinol + NADPH + H+ (R10226, EC 1.23.1.2). Catalysed by pinoresinol/lariciresinol reductase: 107430985, 107434370.
* Xylitol <=> D-Xylulose. Xylitol + NAD+ <=> D-Xylulose + NADH + H+ (R01896, EC 1.1.1.14). Catalysed by L-iditol 2-dehydrogenase: 107414410, 107414456.
* D-Xylulose <=> D-Xylulose 5-phosphate. ATP + D-Xylulose <=> ADP + D-Xylulose 5-phosphate (R01639, EC 2.7.1.17). Catalysed by xylulokinase: 107409629.
* (GlcNAc)3 (Man)5 (Asn)1 <=> (GlcNAc)3 (Man)3 (Asn)1. G00013 + 2 H2O <=> G00014 + 2 alpha-D-Mannose (R05984, EC 3.2.1.114). Catalysed by alpha-mannosidase II: 107415425.
* (GlcNAc)3 (Man)3 (Asn)1 <=> (GlcNAc)4 (Man)3 (Asn)1. UDP-N-acetyl-D-glucosamine + G00014 <=> UDP + G00015 (R05985, EC 2.4.1.143). Catalysed by alpha-1,6-mannosyl-glycoprotein beta-1,2-N-acetylglucosaminyltransferase: 107433903.
* (GlcNAc)4 (Man)3 (Asn)1 <=> (GlcNAc)5 (Man)3 (Asn)1. UDP-N-acetyl-D-glucosamine + G00015 <=> UDP + G00019 (R05986, EC 2.4.1.144). Catalysed by beta-1,4-mannosyl-glycoprotein beta-1,4-N-acetylglucosaminyltransferase: 107415318, 107428371, 107428517.
* Heparan sulfate <=> (GlcA)2 (GlcN)1 (GlcNAc)1 (LIdoA)1 (S)4. Heparan sulfate + H2O <=> Heparan sulfate + G13034 (R07811, EC 3.2.1.166). Catalysed by heparanase: 107415693, 107419148, 107421895, 107428862, 107428871, 107428875, 107428889, 125418725.
* (GlcA)2 (GlcNAc)2 (S)2 <=> (GlcA)2 (GlcNAc)1 (S)2. G13038 + H2O <=> G13039 + N-Acetyl-D-glucosamine (R07816, EC 3.2.1.50). Catalysed by alpha-N-acetylglucosaminidase: 107415667, 107435111.
* 5-Carboxy-2-pentenoyl-CoA <=> (3S)-3-Hydroxyadipyl-CoA. 5-Carboxy-2-pentenoyl-CoA + H2O <=> (3S)-3-Hydroxyadipyl-CoA (R06942, EC 4.2.1.17). Catalysed by enoyl-CoA hydratase: 107418973.
* (3S)-3-Hydroxyadipyl-CoA <=> 3-Oxoadipyl-CoA. (3S)-3-Hydroxyadipyl-CoA + NAD+ <=> 3-Oxoadipyl-CoA + NADH + H+ (R06941, EC 1.1.1.157). Catalysed by 3-hydroxybutyryl-CoA dehydrogenase: 107422411.
* 3,4-Dihydroxy-L-phenylalanine <=> 4,5-seco-Dopa. 3,4-Dihydroxy-L-phenylalanine + Oxygen <=> 4,5-seco-Dopa (R08836, EC 1.13.11.-). Catalysed by 4,5-DOPA dioxygenase extradiol: 107405666.
* (2S,3R)-3-Hydroxybutane-1,2,3-tricarboxylate <=> Succinate. (2S,3R)-3-Hydroxybutane-1,2,3-tricarboxylate <=> Pyruvate + Succinate (R00409, EC 4.1.3.30). Catalysed by isocitrate/methylisocitrate lyase: 107417040.
* Oxaloacetate <=> Phosphoenolpyruvate. ATP + Oxaloacetate <=> ADP + Phosphoenolpyruvate + CO2 (R00341, EC 4.1.1.49). Catalysed by phosphoenolpyruvate carboxykinase (ATP): 107421398, 107425119.
* (6Z,9Z,12Z,15Z,18Z,21Z)-3-Oxotetracosahexaenoyl-CoA => (4Z,7Z,10Z,13Z,16Z,19Z)-Docosahexaenoyl-CoA. (4Z,7Z,10Z,13Z,16Z,19Z)-Docosahexaenoyl-CoA + Acetyl-CoA <=> CoA + (6Z,9Z,12Z,15Z,18Z,21Z)-3-Oxotetracosahexaenoyl-CoA (R07937, EC 2.3.1.16). Catalysed by acetyl-CoA acyltransferase 1: 107422570, 107426721, 107426722.
* (6Z,9Z,12Z,15Z,18Z)-3-Oxotetracosapentaenoyl-CoA => (4Z,7Z,10Z,13Z,16Z)-Docosapentaenoyl-CoA. (4Z,7Z,10Z,13Z,16Z)-Docosapentaenoyl-CoA + Acetyl-CoA <=> CoA + (6Z,9Z,12Z,15Z,18Z)-3-Oxotetracosapentaenoyl-CoA (R07953, EC 2.3.1.16). Catalysed by acetyl-CoA acyltransferase 1: 107422570, 107426721, 107426722.
* N-Acetyl-L-citrulline <=> L-Citrulline. N-Acetyl-L-citrulline + H2O <=> Acetate + L-Citrulline (R09107, EC 3.5.1.16). Catalysed by acetylornithine deacetylase: 107430501.
* Indoleglycerol phosphate <=> Indole. Indoleglycerol phosphate <=> Indole + D-Glyceraldehyde 3-phosphate (R02340, EC 4.2.1.20). Catalysed by tryptophan synthase alpha chain: 107425887; tryptophan synthase beta chain: 107421024, 107421078, 107432308; tryptophan synthase beta chain: 107416482.
* Acetate <=> Acetyl-CoA. ATP + Acetate + CoA <=> AMP + Diphosphate + Acetyl-CoA (R00235, EC 6.2.1.1). Catalysed by acetyl-CoA synthetase: 107427952; acetate/butyrate---CoA ligase: 107433245.
* 5,10-Methylenetetrahydrofolate <=> 5-Methyltetrahydrofolate. 5-Methyltetrahydrofolate + NAD+ <=> 5,10-Methylenetetrahydrofolate + NADH + H+ (R07168, EC 1.5.1.54). Catalysed by methylenetetrahydrofolate reductase (NADH): 107423516.
* 2-Oxo-3-hydroxy-4-phosphobutanoate <=> O-Phospho-4-hydroxy-L-threonine. O-Phospho-4-hydroxy-L-threonine + 2-Oxoglutarate <=> 2-Oxo-3-hydroxy-4-phosphobutanoate + L-Glutamate (R05085, EC 2.6.1.52). Catalysed by phosphoserine aminotransferase: 107424359.
* Pyridoxine phosphate <=> Pyridoxal phosphate. Pyridoxine phosphate + Oxygen <=> Hydrogen peroxide + Pyridoxal phosphate (R00278, EC 1.4.3.5). Catalysed by pyridoxamine 5'-phosphate oxidase: 107423636, 107423638, 125418978.
* D-Glyceraldehyde 3-phosphate <=> 3-Phospho-D-glycerate. D-Glyceraldehyde 3-phosphate + NADP+ + H2O <=> 3-Phospho-D-glycerate + NADPH + H+ (R01058, EC 1.2.1.9). Catalysed by glyceraldehyde-3-phosphate dehydrogenase (NADP+): 107420303, 107426779.
* 2-trans,6-trans-Farnesal <=> Farnesoic acid. 2-trans,6-trans-Farnesal + NAD+ + H2O <=> Farnesoic acid + NADH + H+ (R08146, EC 1.2.1.3). Catalysed by aldehyde dehydrogenase (NAD+): 107405734, 107412581, 107418949, 107425367, 107428629, 125421093, 132803832.
* Carbamoyl phosphate <=> N-Carbamoyl-L-aspartate. Carbamoyl phosphate + L-Aspartate <=> Orthophosphate + N-Carbamoyl-L-aspartate (R01397, EC 2.1.3.2). Catalysed by aspartate carbamoyltransferase catalytic subunit: 107432756.
* N-Carbamoyl-L-aspartate <=> (S)-Dihydroorotate. (S)-Dihydroorotate + H2O <=> N-Carbamoyl-L-aspartate (R01993, EC 3.5.2.3). Catalysed by dihydroorotase: 107410538.
* (S)-Dihydroorotate <=> Orotate. (S)-Dihydroorotate + Quinone <=> Orotate + Hydroquinone (R01868, EC 1.3.5.2). Catalysed by dihydroorotate dehydrogenase: 107433815.
* Orotate + 5-Phospho-alpha-D-ribose 1-diphosphate <=> Orotidine 5'-phosphate. Orotidine 5'-phosphate + Diphosphate <=> Orotate + 5-Phospho-alpha-D-ribose 1-diphosphate (R01870, EC 2.4.2.10). Catalysed by uridine monophosphate synthetase: 107412769.
* Orotidine 5'-phosphate <=> UMP. Orotidine 5'-phosphate <=> UMP + CO2 (R00965, EC 4.1.1.23). Catalysed by uridine monophosphate synthetase: 107412769.
* Starch <=> Maltodextrin. Starch + n H2O <=> (n+1) Maltodextrin (R11261, EC 3.2.1.68). Catalysed by isoamylase: 107417675, 107420761, 107426021.
* L-Threonine <=> 2-Oxobutanoate. L-Threonine <=> 2-Oxobutanoate + Ammonia (R00996, EC 4.3.1.19). Catalysed by threonine dehydratase: 107432042.
* L-Tyrosine <=> Tyramine. L-Tyrosine <=> Tyramine + CO2 (R00736, EC 4.1.1.28). Catalysed by aromatic-L-amino-acid/L-tryptophan decarboxylase: 107413947, 107416944, 107434246, 107434923.
* (2R)-3-Sulfolactate <=> 3-Sulfopyruvate. (2R)-3-Sulfolactate + NAD+ <=> 3-Sulfopyruvate + NADH + H+ (R07136, EC 1.1.1.37). Catalysed by malate dehydrogenase: 107422883, 107424209, 107424214, 107424221, 112492492, 132799075; malate dehydrogenase: 107419247, 107424991, 107427480, 107432538.
* O-Phospho-L-homoserine <=> L-Threonine. O-Phospho-L-homoserine + H2O <=> L-Threonine + Orthophosphate (R01466, EC 4.2.3.1). Catalysed by threonine synthase: 107424133, 107435796.
* 8-Amino-7-(carboxyamino)nonanoate <=> Dethiobiotin. 8-Amino-7-(carboxyamino)nonanoate + ATP <=> Dethiobiotin + ADP + Orthophosphate (R12934, EC 6.3.3.3). Catalysed by bifunctional dethiobiotin synthetase / spermidine---8-amino-7-oxononanoate transaminase: 107414560.
* Formononetin <=> 2'-Hydroxyformononetin. Formononetin + [Reduced NADPH---hemoprotein reductase] + Oxygen <=> 2'-Hydroxyformononetin + [Oxidized NADPH---hemoprotein reductase] + H2O (R06560, EC 1.14.14.89, 1.14.14.90). Catalysed by isoflavone/4'-methoxyisoflavone 2'-hydroxylase: 107404429, 107405743, 107424872, 107424876, 107424878.
* N-Acetyl-alpha-D-galactosamine 1-phosphate <=> UDP-N-acetyl-D-galactosamine. UTP + N-Acetyl-alpha-D-galactosamine 1-phosphate <=> Diphosphate + UDP-N-acetyl-D-galactosamine (R10183, EC 2.7.7.83). Catalysed by UDP-N-acetylglucosamine/UDP-N-acetylgalactosamine diphosphorylase: 107410046.
* Testosterone <=> Dihydrotestosterone. Dihydrotestosterone + NADP+ <=> Testosterone + NADPH + H+ (R02497, EC 1.3.1.22). Catalysed by 3-oxo-5-alpha-steroid 4-dehydrogenase 3 / polyprenol reductase: 107426582.
* 1D-myo-Inositol 1,3,4,5-tetrakisphosphate <=> 1D-myo-Inositol 1,3,4-trisphosphate. 1D-myo-Inositol 1,3,4,5-tetrakisphosphate + H2O <=> 1D-myo-Inositol 1,3,4-trisphosphate + Orthophosphate (R03430, EC 3.1.3.56). Catalysed by type I inositol polyphosphate 5-phosphatase IP5P1/2: 107430450.
* 1D-myo-Inositol 1,3,4-trisphosphate <=> D-myo-Inositol 3,4-bisphosphate. 1D-myo-Inositol 1,3,4-trisphosphate + H2O <=> D-myo-Inositol 3,4-bisphosphate + Orthophosphate (R03427, EC 3.1.3.57). Catalysed by 3'(2'), 5'-bisphosphate nucleotidase / inositol polyphosphate 1-phosphatase: 107425623, 107425654.
* 1D-myo-Inositol 3-phosphate <=> myo-Inositol. 1D-myo-Inositol 3-phosphate + H2O <=> myo-Inositol + Orthophosphate (R01187, EC 3.1.3.25). Catalysed by myo-inositol-1(or 4)-monophosphatase: 107425712, 132799243; inositol-phosphate phosphatase / L-galactose 1-phosphate phosphatase: 107435207; inositol-phosphate phosphatase / L-galactose 1-phosphate phosphatase / histidinol-phosphatase: 107426610.
* L-Arginine <=> Agmatine. L-Arginine <=> Agmatine + CO2 (R00566, EC 4.1.1.19). Catalysed by arginine decarboxylase: 107426702.
* N4-Acetylaminobutanal <=> 4-Acetamidobutanoate. N4-Acetylaminobutanal + NAD+ + H2O <=> 4-Acetamidobutanoate + NADH + H+ (R05050, EC 1.2.1.3). Catalysed by aldehyde dehydrogenase (NAD+): 107405734, 107412581, 107418949, 107425367, 107428629, 125421093, 132803832; aldehyde dehydrogenase family 7 member A1: 107423905.
* 5-Hydroxy-L-tryptophan <=> Serotonin. 5-Hydroxy-L-tryptophan <=> Serotonin + CO2 (R02701, EC 4.1.1.28). Catalysed by aromatic-L-amino-acid/L-tryptophan decarboxylase: 107413947, 107416944, 107434246, 107434923.
* 3,4-Dihydroxy-L-phenylalanine <=> Dopamine. 3,4-Dihydroxy-L-phenylalanine <=> Dopamine + CO2 (R02080, EC 4.1.1.28). Catalysed by aromatic-L-amino-acid/L-tryptophan decarboxylase: 107413947, 107416944, 107434246, 107434923.
* Adenylyl sulfate <=> 3'-Phosphoadenylyl sulfate. ATP + Adenylyl sulfate <=> ADP + 3'-Phosphoadenylyl sulfate (R00509, EC 2.7.1.25). Catalysed by adenylylsulfate kinase: 107403380, 107424933, 107432687; 3'-phosphoadenosine 5'-phosphosulfate synthase: 107404915, 107408837.
* 2,5-Dioxopentanoate <=> 2-Oxoglutarate. 2,5-Dioxopentanoate + NADP+ + H2O <=> 2-Oxoglutarate + NADPH + H+ (R00264, EC 1.2.1.3). Catalysed by aldehyde dehydrogenase (NAD+): 107405734, 107412581, 107418949, 107425367, 107428629, 125421093, 132803832.
* GMP <=> Guanosine. GMP + H2O <=> Guanosine + Orthophosphate (R01227, EC 3.1.3.5). Catalysed by 5'/3'-nucleotidase: 107423200, 107424065, 107425255.
* Canthaxanthin <=> Phoenicoxanthin. Canthaxanthin + 2 Reduced ferredoxin + H+ + Oxygen <=> Phoenicoxanthin + 2 Oxidized ferredoxin + H2O (R07568, EC 1.14.15.24). Catalysed by beta-carotene 3-hydroxylase: 107414761, 107430190.
* Phoenicoxanthin <=> Astaxanthin. Phoenicoxanthin + 2 Reduced ferredoxin + H+ + Oxygen <=> Astaxanthin + 2 Oxidized ferredoxin + H2O (R07572, EC 1.14.15.24). Catalysed by beta-carotene 3-hydroxylase: 107414761, 107430190.
* L-Arogenate <=> L-Tyrosine. L-Arogenate + NADP+ <=> L-Tyrosine + CO2 + NADPH + H+ (R00733, EC 1.3.1.78). Catalysed by arogenate dehydrogenase (NADP+), plant: 107407580, 107413940.
* alpha-D-Glucose 6-phosphate <=> D-Glucose 1-phosphate. D-Glucose 1-phosphate <=> alpha-D-Glucose 6-phosphate (R00959, EC 5.4.2.2). Catalysed by phosphoglucomutase: 107414395, 107429289.
* Phosphatidyl-N-methylethanolamine <=> Phosphatidyl-N-dimethylethanolamine. S-Adenosyl-L-methionine + Phosphatidyl-N-methylethanolamine <=> S-Adenosyl-L-homocysteine + Phosphatidyl-N-dimethylethanolamine (R03424, EC 2.1.1.71). Catalysed by phosphatidyl-N-methylethanolamine N-methyltransferase: 107407229.
* Phosphatidyl-N-dimethylethanolamine <=> Phosphatidylcholine. S-Adenosyl-L-methionine + Phosphatidyl-N-dimethylethanolamine <=> S-Adenosyl-L-homocysteine + Phosphatidylcholine (R01320, EC 2.1.1.71). Catalysed by phosphatidyl-N-methylethanolamine N-methyltransferase: 107407229.
* L-Glutamate 5-semialdehyde <=> L-Glutamate. L-Glutamate 5-semialdehyde + NADP+ + H2O <=> L-Glutamate + NADPH + H+ (R13148, EC 1.2.1.88). Catalysed by 1-pyrroline-5-carboxylate dehydrogenase: 107415857.
* N-Acetyl-D-glucosamine <=> N-Acetyl-D-glucosamine 6-phosphate. ATP + N-Acetyl-D-glucosamine <=> ADP + N-Acetyl-D-glucosamine 6-phosphate (R01201, EC 2.7.1.59). Catalysed by N-acetylglucosamine kinase: 107416657, 107417738.
* D-Mannose <=> D-Mannose 6-phosphate. ATP + D-Mannose <=> ADP + D-Mannose 6-phosphate (R01326, EC 2.7.1.1). Catalysed by hexokinase: 107425017, 107435312, 107435837, 125419476, 125419907.
* Lactosylceramide <=> Globotriaosylceramide. UDP-D-galactose + Lactosylceramide <=> UDP + Globotriaosylceramide (R05960, EC 2.4.1.228). Catalysed by lactosylceramide 4-alpha-galactosyltransferase: 107409623, 132804004, 132804153, 132804276, 132804286, 132804312.
* UDP-glucuronate <=> UDP-D-galacturonate (R01385, EC 5.1.3.6). Catalysed by UDP-glucuronate 4-epimerase: 107414699, 107419385, 107420538, 107422361, 107423612.
* Hexadecanoic acid <=> Palmitoyl-CoA. ATP + Hexadecanoic acid + CoA <=> AMP + Palmitoyl-CoA + Diphosphate (R01280, EC 6.2.1.3). Catalysed by long-chain-fatty-acid---CoA ligase: 107406410, 107411986, 107421067, 107423037, 107426141, 107430148, 107433887, 107435779.
* Ubiquinone + NADH + H+ => Ubiquinol + NAD+. Ubiquinone + NADH + H+ + 4 H+ <=> Ubiquinol + NAD+ + 4 H+ (R11945, EC 7.1.1.2). Catalysed by NADH-ubiquinone oxidoreductase chain 1: nad1 (27215287); NADH-ubiquinone oxidoreductase chain 2: nad2 (27215290); NADH-ubiquinone oxidoreductase chain 3: 125420105, nad3 (27215256); NADH-ubiquinone oxidoreductase chain 4: nad4 (27215259); NADH-ubiquinone oxidoreductase chain 4L: nad4L (27215237); NADH-ubiquinone oxidoreductase chain 5: nad5 (27215289); NADH-ubiquinone oxidoreductase chain 6: 125419785, 132803654, nad6 (27215282); NADH dehydrogenase (ubiquinone) Fe-S protein 1: 107417369; NADH dehydrogenase (ubiquinone) Fe-S protein 2: nad7 (27215272); NADH dehydrogenase (ubiquinone) Fe-S protein 3: nad9 (27215248); NADH dehydrogenase (ubiquinone) Fe-S protein 7: 107420169; NADH dehydrogenase (ubiquinone) Fe-S protein 8: 107426858; NADH dehydrogenase (ubiquinone) flavoprotein 1: 107428380; NADH dehydrogenase (ubiquinone) flavoprotein 2: 107417729, 107417731; NAD(P)H-quinone oxidoreductase subunit 1: 125419925, ndhA (27963918); NAD(P)H-quinone oxidoreductase subunit 2: 132799738, ndhB (27963897), ndhB (27963933); NAD(P)H-quinone oxidoreductase subunit 3: ndhC (27963851); NAD(P)H-quinone oxidoreductase subunit 4: ndhD (27963913); NAD(P)H-quinone oxidoreductase subunit 4L: ndhE (27963915); NAD(P)H-quinone oxidoreductase subunit 5: 132805072, ndhF (27963909); NAD(P)H-quinone oxidoreductase subunit 6: ndhG (27963916); NAD(P)H-quinone oxidoreductase subunit H: ndhH (27963919); NAD(P)H-quinone oxidoreductase subunit I: ndhI (27963917); NAD(P)H-quinone oxidoreductase subunit J: ndhJ (27963849); NAD(P)H-quinone oxidoreductase subunit K: ndhK (27963850).
* Ubiquinone + Succinate <=> Ubiquinol + Fumarate (R13223, EC 1.3.5.1). Catalysed by succinate dehydrogenase (ubiquinone) flavoprotein subunit: 107424596; succinate dehydrogenase (ubiquinone) iron-sulfur subunit: 107415271, 107432004.
* D-Ribose 5-phosphate <=> 5-Phospho-alpha-D-ribose 1-diphosphate. ATP + D-Ribose 5-phosphate <=> AMP + 5-Phospho-alpha-D-ribose 1-diphosphate (R01049, EC 2.7.6.1). Catalysed by ribose-phosphate pyrophosphokinase: 107429559, 107430459.
* (Glc)3 (GlcNAc)2 (Man)9 (PP-Dol)1 + Protein asparagine <=> Dolichyl diphosphate + (Glc)3 (GlcNAc)2 (Man)9 (Asn)1. Protein asparagine + G00008 <=> Dolichyl diphosphate + G00009 (R05976, EC 2.4.99.18). Catalysed by dolichyl-diphosphooligosaccharide---protein glycosyltransferase subunit 4: 107404578, 107413503, 107430522, 107430560; dolichyl-diphosphooligosaccharide---protein glycosyltransferase: 107417865, 107431881; dolichyl-diphosphooligosaccharide---protein glycosyltransferase subunit 1 (ribophorin I): 107408498, 107419817; dolichyl-diphosphooligosaccharide---protein glycosyltransferase subunit 2 (ribophorin II): 107425765; dolichyl-diphosphooligosaccharide---protein glycosyltransferase subunit DAD1/OST2: 107411918, 107423444; dolichyl-diphosphooligosaccharide---protein glycosyltransferase subunit DDOST/WBP1: 107404441, 107424814.
* ADP + Orthophosphate <=> ATP + H2O. ATP + H2O <=> ADP + Orthophosphate (R00086, EC 3.6.1.15, 3.6.1.5). Catalysed by apyrase: 107410383, 107434338; nucleoside-triphosphatase: 107424297; apyrase: 107404044.
* Plastoquinol + Oxidized plastocyanin => Plastoquinone + Reduced plastocyanin. Plastoquinol + 2 Oxidized plastocyanin + 2 H+ <=> Plastoquinone + 2 Reduced plastocyanin + 4 H+ (R03817, EC 7.1.1.6). Catalysed by cytochrome b6-f complex iron-sulfur subunit: 107416955, 107430257.
* Plastoquinone + H2O => Plastoquinol + Oxygen. 2 H2O + 2 Plastoquinone + 4 hn <=> Oxygen + 2 Plastoquinol (R09503, EC 1.10.3.9). Catalysed by photosystem II P680 reaction center D1 protein: 125419169, 125420179, 132800637, psbA (27963810); photosystem II P680 reaction center D2 protein: psbD (27963834).
* Reduced plastocyanin + Oxidized ferredoxin => Oxidized plastocyanin + Reduced ferredoxin. Reduced plastocyanin + Oxidized ferredoxin + hn <=> Oxidized plastocyanin + Reduced ferredoxin (R09542, EC 1.97.1.12). Catalysed by photosystem I P700 chlorophyll a apoprotein A1: 125420347, psaA (27963842); photosystem I P700 chlorophyll a apoprotein A2: psaB (27963841); photosystem I iron-sulfur center: psaC (27963914).
* D-Ribose 5-phosphate + D-Glyceraldehyde 3-phosphate + L-Glutamine <=> Pyridoxal phosphate. D-Ribose 5-phosphate + D-Glyceraldehyde 3-phosphate + L-Glutamine <=> Pyridoxal phosphate + L-Glutamate + 3 H2O + Orthophosphate (R10089, EC 4.3.3.6). Catalysed by pyridoxal 5'-phosphate synthase pdxS subunit: 107404983, 107410863, 107430846, 132799671; pyridoxal 5'-phosphate synthase pdxT subunit: 107411338.
* L-Lysine <=> N6-(L-1,3-Dicarboxypropyl)-L-lysine. N6-(L-1,3-Dicarboxypropyl)-L-lysine + NADP+ + H2O <=> L-Lysine + 2-Oxoglutarate + NADPH + H+ (R00716, EC 1.5.1.8). Catalysed by alpha-aminoadipic semialdehyde synthase: 107423840.
* N6-(L-1,3-Dicarboxypropyl)-L-lysine <=> L-2-Aminoadipate 6-semialdehyde. N6-(L-1,3-Dicarboxypropyl)-L-lysine + NAD+ + H2O <=> L-Glutamate + L-2-Aminoadipate 6-semialdehyde + NADH + H+ (R02313, EC 1.5.1.9). Catalysed by alpha-aminoadipic semialdehyde synthase: 107423840.
* L-2-Aminoadipate 6-semialdehyde <=> L-2-Aminoadipate. L-2-Aminoadipate 6-semialdehyde + NAD+ + H2O <=> L-2-Aminoadipate + NADH + H+ (R03102, EC 1.2.1.31). Catalysed by aldehyde dehydrogenase family 7 member A1: 107423905.
* L-2-Aminoadipate 6-semialdehyde <=> L-2-Aminoadipate. L-2-Aminoadipate 6-semialdehyde + NADP+ + H2O <=> L-2-Aminoadipate + NADPH + H+ (R03103, EC 1.2.1.31). Catalysed by aldehyde dehydrogenase family 7 member A1: 107423905.
* 2-Oxoadipate <=> Glutaryl-CoA. 2-Oxoadipate + CoA + NAD+ <=> Glutaryl-CoA + CO2 + NADH + H+ (R01933, EC 1.2.1.-). Catalysed by dihydrolipoyl dehydrogenase: 107433276, 107433340; 2-oxoglutarate dehydrogenase E2 component (dihydrolipoamide succinyltransferase): 107409183, 107414183.
* Malonyl-[acyl-carrier protein] + Hexadecanoyl-[acp] <=> 3-Oxostearoyl-[acp]. Hexadecanoyl-[acp] + Malonyl-[acyl-carrier protein] <=> 3-Oxostearoyl-[acp] + Acyl-carrier protein + CO2 (R07762, EC 2.3.1.179). Catalysed by 3-oxoacyl-[acyl-carrier-protein] synthase II: 107413660, 107417390, 107429805, 107434661, 107434672, 112492556, 125419388, 125423791.
* 3-Oxostearoyl-[acp] <=> (3R)-3-Hydroxyoctadecanoyl-[acyl-carrier protein]. 3-Oxostearoyl-[acp] + NADPH + H+ <=> (3R)-3-Hydroxyoctadecanoyl-[acyl-carrier protein] + NADP+ (R07763, EC 1.1.1.100). Catalysed by 3-oxoacyl-[acyl-carrier protein] reductase: 107418159, 107428383, 107435286, 107435309, 132805139.
* (3R)-3-Hydroxyoctadecanoyl-[acyl-carrier protein] <=> (2E)-Octadecenoyl-[acp]. (3R)-3-Hydroxyoctadecanoyl-[acyl-carrier protein] <=> (2E)-Octadecenoyl-[acp] + H2O (R07764, EC 2.3.1.-, 4.2.1.-). Catalysed by 3-hydroxyacyl-[acyl-carrier-protein] dehydratase: 107425433, 107427465.
* (2E)-Octadecenoyl-[acp] <=> Octadecanoyl-[acyl-carrier protein]. (2E)-Octadecenoyl-[acp] + NADH + H+ <=> Octadecanoyl-[acyl-carrier protein] + NAD+ (R07765, EC 1.3.1.9). Catalysed by enoyl-[acyl-carrier protein] reductase I: 107412646, 107432338.
* Octadecanoyl-[acyl-carrier protein] <=> Octadecanoic acid. Octadecanoyl-[acyl-carrier protein] + H2O <=> Acyl-carrier protein + Octadecanoic acid (R08163, EC 3.1.2.14). Catalysed by fatty acyl-ACP thioesterase A: 107426715.
* Octanoyl-[acp] <=> Octanoic acid. Octanoyl-[acp] + H2O <=> Acyl-carrier protein + Octanoic acid (R08157, EC 3.1.2.21). Catalysed by fatty acyl-ACP thioesterase B: 107406654, 107406660, 107406718, 107418024, 107435376, 125420663.
* Decanoyl-[acp] <=> Decanoic acid. Decanoyl-[acp] + H2O <=> Acyl-carrier protein + Decanoic acid (R08158, EC 3.1.2.21). Catalysed by fatty acyl-ACP thioesterase B: 107406654, 107406660, 107406718, 107418024, 107435376, 125420663.
* Tetradecanoyl-[acp] <=> Tetradecanoic acid. Tetradecanoyl-[acp] + H2O <=> Acyl-carrier protein + Tetradecanoic acid (R08159, EC 3.1.2.14). Catalysed by fatty acyl-ACP thioesterase B: 107406654, 107406660, 107406718, 107418024, 107435376, 125420663.
* Hexadecanoyl-[acp] <=> Hexadecanoic acid. Hexadecanoyl-[acp] + H2O <=> Acyl-carrier protein + Hexadecanoic acid (R01706, EC 3.1.2.14). Catalysed by fatty acyl-ACP thioesterase B: 107406654, 107406660, 107406718, 107418024, 107435376, 125420663.
* Hexadecanoic acid <=> Palmitoyl-CoA. Palmitoyl-CoA + H2O <=> CoA + Hexadecanoic acid (R01274, EC 3.1.2.2, 3.1.2.22). Catalysed by acyl-coenzyme A thioesterase 1/2/4: 107404880; palmitoyl-protein thioesterase: 107424251, 107430325.
* Palmitoyl-CoA + Retinol <=> CoA + Retinyl palmitate (R02367, EC 2.3.1.76). Catalysed by diacylglycerol O-acyltransferase 1: 107424129.
* Retinol <=> Retinal. Retinol + NAD+ <=> Retinal + NADH + H+ (R02124, EC 1.1.1.1). Catalysed by alcohol dehydrogenase: 107419601; S-(hydroxymethyl)glutathione dehydrogenase / alcohol dehydrogenase: 107414727, 107419804, 107419805, 107420743, 107426469.
* Links beta-Carotene and Zeaxanthin. beta-Carotene + 4 Reduced ferredoxin + 2 H+ + 2 Oxygen <=> Zeaxanthin + 4 Oxidized ferredoxin + 2 H2O (R09747, EC 1.14.15.24). Catalysed by beta-carotene 3-hydroxylase: 107414761, 107430190.
* Links Retinol and Retinyl ester. Acyl-CoA + Retinol <=> CoA + Retinyl ester (R02366, EC 2.3.1.76). Catalysed by diacylglycerol O-acyltransferase 1: 107424129.
* 11-cis-Retinol <=> 11-cis-Retinyl palmitate. Palmitoyl-CoA + 11-cis-Retinol <=> CoA + 11-cis-Retinyl palmitate (R08381, EC 2.3.1.76). Catalysed by diacylglycerol O-acyltransferase 1: 107424129.
* Retinol <=> Retinal. Retinol + NADP+ <=> Retinal + NADPH + H+ (R08379, EC 1.1.1.300). Catalysed by dehydrogenase/reductase SDR family member 4: 107414722; retinol dehydrogenase 12: 107431100.
* Hexadecanoic acid <=> 16-Hydroxypalmitate. Hexadecanoic acid + [Reduced NADPH---hemoprotein reductase] + Oxygen <=> 16-Hydroxypalmitate + [Oxidized NADPH---hemoprotein reductase] + H2O (R09451, EC 1.14.14.80, 1.14.-.-). Catalysed by fatty acid omega-hydroxylase: 107429862, 107432980; long-chain fatty acid omega-monooxygenase: 107428952.
* CoA <=> Acyl-carrier protein. CoA + Apo-[acyl-carrier protein] <=> Adenosine 3',5'-bisphosphate + Acyl-carrier protein (R01625, EC 2.7.8.-). Catalysed by 4'-phosphopantetheinyl transferase: 107413037, 107432083.
* Pantetheine 4'-phosphate <=> Dephospho-CoA. Dephospho-CoA + H2O <=> Pantetheine 4'-phosphate + AMP (R03036, EC 3.6.1.9). Catalysed by ectonucleotide pyrophosphatase/phosphodiesterase family member 1/3: 107423960.
* Hexadecanoyl-[acp] <=> Hexadecenoyl-[acyl-carrier protein]. Hexadecanoyl-[acp] + 2 Reduced ferredoxin + Oxygen + 2 H+ <=> Hexadecenoyl-[acyl-carrier protein] + 2 Oxidized ferredoxin + 2 H2O (R08161, EC 1.14.19.2). Catalysed by acyl-[acyl-carrier protein] desaturase: 107405921, 107407023, 107407032, 107407274, 107407345, 107410674, 107421632, 125422455, 125422459, 132799151.
* Hexadecenoyl-[acyl-carrier protein] <=> (9Z)-Hexadecenoic acid. Hexadecenoyl-[acyl-carrier protein] + H2O <=> Acyl-carrier protein + (9Z)-Hexadecenoic acid (R08162, EC 3.1.2.14). Catalysed by fatty acyl-ACP thioesterase A: 107426715.
* Acetyl-CoA <=> Malonyl-CoA. Malonyl-CoA <=> Acetyl-CoA + CO2 (R00233, EC 4.1.1.9). Catalysed by malonyl-CoA decarboxylase: 107420719.
* Malonyl-CoA <=> Very-long-chain 3-oxoacyl-CoA. Very-long-chain acyl-CoA + Malonyl-CoA <=> Very-long-chain 3-oxoacyl-CoA + CO2 + CoA (R10825, EC 2.3.1.199). Catalysed by 3-ketoacyl-CoA synthase: 107403372, 107411224, 107413152, 107413576, 107413579, 107413586, 107414370, 107417649, 107420173, 107420263, 107423860, 107429439, 107432383, 107432925, 107432975, 107435253, 112491970, 132799226.
* Acetoacetyl-CoA <=> (S)-3-Hydroxybutanoyl-CoA. (S)-3-Hydroxybutanoyl-CoA + NADP+ <=> Acetoacetyl-CoA + NADPH + H+ (R01976, EC 1.1.1.157). Catalysed by 3-hydroxybutyryl-CoA dehydrogenase: 107422411.
* beta-Sitosterol <=> Stigmasterol. beta-Sitosterol + NADPH + H+ + Oxygen <=> Stigmasterol + NADP+ + 2 H2O (R07489, EC 1.14.19.41). Catalysed by sterol 22-desaturase: 107413371.
* Episterol <=> 5,7,24(28)-Ergostatrienol. Episterol + 2 Ferrocytochrome b5 + Oxygen + 2 H+ <=> 5,7,24(28)-Ergostatrienol + 2 Ferricytochrome b5 + 2 H2O (R07505). Catalysed by Delta7-sterol 5-desaturase: 125421776.
* 24-Methylenecholesterol <=> 24-epi-Campesterol. 24-Methylenecholesterol + NADPH + H+ <=> 24-epi-Campesterol + NADP+ (R11096, EC 1.3.1.-). Catalysed by Delta24-sterol reductase: 125418608.
* 24-epi-Campesterol <=> Brassicasterol. 24-epi-Campesterol + NADPH + H+ + Oxygen <=> Brassicasterol + NADP+ + 2 H2O (R11097, EC 1.14.19.41). Catalysed by sterol 22-desaturase: 107413371.
* Carnosine <=> beta-Alanyl-N(pi)-methyl-L-histidine. S-Adenosyl-L-methionine + Carnosine <=> S-Adenosyl-L-homocysteine + beta-Alanyl-N(pi)-methyl-L-histidine (R02144, EC 2.1.1.22). Catalysed by carnosine N-methyltransferase: 107423585.
* Methylmalonate <=> (R)-Methylmalonyl-CoA. Methylmalonate + CoA + ATP <=> (R)-Methylmalonyl-CoA + AMP + Diphosphate (R03383, EC 6.2.1.-). Catalysed by malonyl-CoA/methylmalonyl-CoA synthetase: 107405227.
* Propanoyl-CoA <=> 2-Methylacetoacetyl-CoA. Propanoyl-CoA + Acetyl-CoA <=> CoA + 2-Methylacetoacetyl-CoA (R00927, EC 2.3.1.16). Catalysed by acetyl-CoA acyltransferase 1: 107422570, 107426721, 107426722.
* Propanoyl-CoA <=> Enzyme N6-(S-propyldihydrolipoyl)lysine. Propanoyl-CoA + Enzyme N6-(dihydrolipoyl)lysine <=> CoA + Enzyme N6-(S-propyldihydrolipoyl)lysine (R10998, EC 2.3.1.168). Catalysed by 2-oxoisovalerate dehydrogenase E2 component (dihydrolipoyl transacylase): 107433166.
* L-Glutamate <=> L-Glutamine. L-Glutamine + H2O <=> L-Glutamate + Ammonia (R00256, EC 6.3.5.5). Catalysed by carbamoyl-phosphate synthase large subunit: 107403776; carbamoyl-phosphate synthase small subunit: 107425563.
* 2-Oxoglutaramate <=> 2-Oxoglutarate. 2-Oxoglutaramate + H2O <=> 2-Oxoglutarate + Ammonia (R00269, EC 3.5.1.3). Catalysed by omega-amidase: 107420030.
* 2-Oxoglutarate <=> L-Glutamate. 2 L-Glutamate + NAD+ <=> L-Glutamine + 2-Oxoglutarate + NADH + H+ (R00093, EC 1.4.1.14). Catalysed by glutamate synthase (NADH): 107414598.
* L-Glutamate <=> (S)-1-Pyrroline-5-carboxylate. (S)-1-Pyrroline-5-carboxylate + NAD+ + 2 H2O <=> L-Glutamate + NADH + H+ (R00707, EC 1.2.1.88). Catalysed by 1-pyrroline-5-carboxylate dehydrogenase: 107415857.
* 2-Oxoglutarate <=> L-Glutamate. L-Glutamate + NAD+ + H2O <=> 2-Oxoglutarate + Ammonia + NADH + H+ (R00243, EC 1.4.1.3). Catalysed by glutamate dehydrogenase (NAD(P)+): 107414132, 107430369, 107432686.
* Glyoxylate <=> Glycolate. Glycolate + NADP+ <=> Glyoxylate + NADPH + H+ (R00465, EC 1.1.1.79). Catalysed by glyoxylate/hydroxypyruvate reductase: 107432636, 107432643; glyoxylate/succinic semialdehyde reductase: 107415818, 107425230.
* (4R)-4-Hydroxy-2-oxoglutarate <=> L-erythro-4-Hydroxyglutamate. L-erythro-4-Hydroxyglutamate + 2-Oxoglutarate <=> (4R)-4-Hydroxy-2-oxoglutarate + L-Glutamate (R05052, EC 2.6.1.1). Catalysed by aspartate aminotransferase, chloroplastic: 107420360; aspartate aminotransferase, cytoplasmic: 107420693, 107420694; aspartate aminotransferase, mitochondrial: 107431017, 125421882.
* L-erythro-4-Hydroxyglutamate <=> L-1-Pyrroline-3-hydroxy-5-carboxylate. L-1-Pyrroline-3-hydroxy-5-carboxylate + NAD+ + 2 H2O <=> L-erythro-4-Hydroxyglutamate + NADH + H+ (R04444, EC 1.2.1.88). Catalysed by 1-pyrroline-5-carboxylate dehydrogenase: 107415857.
